filtered-Reactions.tbl (DriesClose/Validation-PaRMMoSaHN): photorespiration
Organism: an organism or community that the file does not name
6 reactions and 6 genes.

1. Glycolate:NAD+ oxidoreductase, EC 1.1.1.29
   NAD + Glycolate -> H+ + Glyoxalate + NADH  (cytosol)
   Genes: EGBHEG_01005 or EGBHEG_05940 or EGBHEG_12360 or EGBHEG_17880

2. D-Glycerate:NAD+ 2-oxidoreductase, EC 1.1.1.29
   NAD + Glycerate <-> H+ + NADH + Hydroxypyruvate  (cytosol)
   Genes: EGBHEG_01005 or EGBHEG_05940 or EGBHEG_12360 or EGBHEG_17880

3. ATP:(R)-glycerate 3-phosphotransferase, EC 2.7.1.31
   ATP + Glycerate -> H+ + ADP + 3-Phosphoglycerate  (cytosol)
   Genes: EGBHEG_08935

4. ATP:(R)-glycerate 2-phosphotransferase, EC 2.7.1.31
   ATP + Glycerate -> H+ + ADP + 2-Phospho-D-glycerate  (cytosol)
   Genes: EGBHEG_08935

5. 5,10-Methylenetetrahydrofolate:glycine hydroxymethyltransferase, EC 2.1.2.1
   H2O + Glycine + 5-10-Methylenetetrahydrofolate <-> L-Serine + Tetrahydrofolate  (cytosol)
   Genes: EGBHEG_00590

6. 5,10-methylenetetrahydromethanopterin:glycine hydroxymethyltransferase, EC 2.1.2.1
   L-Serine + H4MPT -> H2O + Glycine + 5,10-Methylenetetrahydromethanopterin  (cytosol)
   Genes: EGBHEG_00590

Genes: EGBHEG_01005, EGBHEG_05940, EGBHEG_12360, EGBHEG_17880, EGBHEG_00590, EGBHEG_08935